# Cardiolipin Biosynthesis CL(i-14:0/i-15:0/a-25:0/i-21:0) (SMP0062724, PW063679)

Organism: Homo sapiens
Category: Disease

## Description
Cardiolipin (CL) is an important component of the inner mitochondrial membrane where it constitutes about 20% of the total lipid composition. It is essential for the optimal function of numerous enzymes that are involved in mitochondrial energy metabolism. (Wikipedia) Cardiolipin biosynthesis occurs mainly in the mitochondria, but there also exists an alternative synthesis route for CDP-diacylglycerol that takes place in the endoplasmic reticulum. This second route may supplement this pathway. All membrane-localized enzymes are coloured dark green in the image. First, dihydroxyacetone phosphate (or glycerone phosphate) from glycolysis is used by the cytosolic enzyme glycerol-3-phosphate dehydrogenase [NAD(+)] to synthesize sn-glycerol 3-phosphate. Second, the mitochondrial outer membrane enzyme glycerol-3-phosphate acyltransferase esterifies an acyl-group to the sn-1 position of sn-glycerol 3-phosphate to form 1-acyl-sn-glycerol 3-phosphate (lysophosphatidic acid or LPA). Third, the enzyme 1-acyl-sn-glycerol-3-phosphate acyltransferase converts LPA into phosphatidic acid (PA or 1,2-diacyl-sn-glycerol 3-phosphate) by esterifying an acyl-group to the sn-2 position of the glycerol backbone. PA is then transferred to the inner mitochondrial membrane to continue cardiolipin synthesis. Fourth, magnesium-dependent phosphatidate cytidylyltransferase catalyzes the conversion of PA into CDP-diacylglycerol. Fifth, CDP-diacylglycerol--glycerol-3-phosphate 3-phosphatidyltransferase synthesizes phosphatidylglycerophosphate (PGP). Sixth, phosphatidylglycerophosphatase and protein-tyrosine phosphatase dephosphorylates PGP to form phosphatidylglycerol (PG). Last, cardiolipin synthase catalyzes the synthesis of cardiolipin by transferring a phosphatidyl group from a second CDP-diacylglycerol to PG. It requires a divalent metal cation cofactor. Newly synthesized cardiolipins undergo remodeling, a process carried out by the enzyme tafazzin. A mutated tafazzin gene disrupts this post-synthetic remodeling and causes Barth syndrome (BTHS), an X-linked human disease (PMID: 16973164). BTHS patients seem to lack acyl specificity and consequently, many potential cardiolipin species can exist (PMID: 16226238).

## Proteins
Phosphatidate cytidylyltransferase 2 (CDS2, O95674); Cardiolipin synthase (CRLS1, Q9UJA2); CDP-diacylglycerol--glycerol-3-phosphate 3-phosphatidyltransferase, mitochondrial (PGS1, Q32NB8); Glycerol-3-phosphate acyltransferase 1, mitochondrial (GPAM, Q9HCL2); Glycerol-3-phosphate dehydrogenase [NAD(+)], cytoplasmic (GPD1, P21695); Phosphatidylglycerophosphatase and protein-tyrosine phosphatase 1 (PTPMT1, Q8WUK0); 1-acyl-sn-glycerol-3-phosphate acyltransferase epsilon (AGPAT5, Q9NUQ2)

## Metabolites
CDP-DG(a-25:0/i-21:0); CDP-DG(i-14:0/i-15:0); CL(i-14:0/i-15:0/a-25:0/i-21:0); Coenzyme A; Cytidine monophosphate; Cytidine triphosphate; Dihydroxyacetone phosphate; Glycerol 3-phosphate; Hydrogen Ion; Isopentadecanoyl-CoA; Isotetradecanoyl-CoA; LPA(i-14:0/0:0); NAD; NADH; PA(i-14:0/i-15:0); PG(i-14:0/i-15:0); PGP(i-14:0/i-15:0); Phosphate; Pyrophosphate; Water

## Reactions
1. NADH + Dihydroxyacetone phosphate + Hydrogen Ion => NAD + Glycerol 3-phosphate; enzyme: Glycerol-3-phosphate dehydrogenase [NAD(+)], cytoplasmic (GPD1)
2. Isotetradecanoyl-CoA + Glycerol 3-phosphate => Coenzyme A + LPA(i-14:0/0:0); enzyme: Glycerol-3-phosphate acyltransferase 1, mitochondrial (GPAM)
3. LPA(i-14:0/0:0) + Isopentadecanoyl-CoA => Coenzyme A + PA(i-14:0/i-15:0); enzyme: 1-acyl-sn-glycerol-3-phosphate acyltransferase epsilon (AGPAT5)
4. Cytidine triphosphate + PA(i-14:0/i-15:0) => CDP-DG(i-14:0/i-15:0) + Pyrophosphate; enzyme: Phosphatidate cytidylyltransferase 2 (CDS2); EC 2.7.7.41
5. CDP-DG(i-14:0/i-15:0) + Glycerol 3-phosphate => PGP(i-14:0/i-15:0) + Cytidine monophosphate; enzyme: CDP-diacylglycerol--glycerol-3-phosphate 3-phosphatidyltransferase, mitochondrial (PGS1); EC 2.7.8.5
6. PGP(i-14:0/i-15:0) + Water => PG(i-14:0/i-15:0) + Phosphate; enzyme: Phosphatidylglycerophosphatase and protein-tyrosine phosphatase 1 (PTPMT1)
7. PG(i-14:0/i-15:0) + CDP-DG(a-25:0/i-21:0) => Cytidine monophosphate + CL(i-14:0/i-15:0/a-25:0/i-21:0); enzyme: Cardiolipin synthase (CRLS1)

## Linked pathways
Glycolysis via Dihydroxyacetone phosphate

## References
PMID 16678169, PMID 21173190, PMID 22409430, PMID 18238778, PMID 16460752, PMID 24549054, PMID 7772607, PMID 14702039, PMID 17974005